One subsystem of iJN1463_naringenin_mod (SBGlab/introduccion_a_FLYCOP), a genome-scale metabolic model of Pseudomonas putida KT2440: 142 reactions and 16 genes.
The model file names no subsystems; reactions are grouped by the subsystem or pathway that their identifiers have in BiGG, VMH, KEGG or MetaCyc, so a group may be only a fragment of its pathway.

- Meso-2,6-Diaminoheptanedioate [extracellular space] <=> Meso-2,6-Diaminoheptanedioate [periplasm]. Meso-2,6-Diaminoheptanedioate transport via diffusion (extracellular to periplasm), no gene assigned.
- Cis-Aconitate [extracellular space] <=> Cis-Aconitate [periplasm]. Cisaconitat transport via diffusion extracellular to periplasm, encoded by PP_1419 or PP_2058.
- O-Acetyl-L-serine [extracellular space] <=> O-Acetyl-L-serine [periplasm]. O-Acetyl-L-serine transport via diffusion (extracellular to periplasm), no gene assigned.
- Allantoin [extracellular space] <=> Allantoin [periplasm]. Allantoin transport via diffusion (extracellular to periplasm), no gene assigned.
- L-Arginine [extracellular space] <=> L-Arginine [periplasm]. L-arginine transport via diffusion (extracellular to periplasm), encoded by PP_1206.
- L-Asparagine [extracellular space] <=> L-Asparagine [periplasm]. L-asparagine transport via diffusion (extracellular to periplasm), no gene assigned.
- Arsenite [extracellular space] <=> Arsenite [periplasm]. Arsenite transport via diffusion (extracellular to periplasm), no gene assigned.
- Calcium [extracellular space] <=> Calcium [periplasm]. Calcium (Ca+2) transport via diffusion (extracellular to periplasm) (EC 3.6.3.8), no gene assigned.
- Cadmium [extracellular space] <=> Cadmium [periplasm]. Cadmium (Cd+2) transport via diffusion (extracellular to periplasm), no gene assigned.
- Cys Gly [extracellular space] <=> Cys Gly [periplasm]. L-Cysteinylglycine transport via diffusion (extracellular to periplasm), encoded by PP_0883.
- Choline [extracellular space] <=> Choline [periplasm]. Choline transport via diffusion (extracellular to periplasm), no gene assigned.
- L-Carnitine [extracellular space] <=> L-Carnitine [periplasm]. L-carnitine transport via diffusion (extracellular to periplasm), no gene assigned.
- Cytosine [extracellular space] <=> Cytosine [periplasm]. Cytosine transport via diffusion (extracellular to periplasm), no gene assigned.
- Copper [extracellular space] <=> Copper [periplasm]. Copper (Cu+2) transport via diffusion (extracellular to periplasm), no gene assigned.
- Cu+ [extracellular space] <=> Cu+ [periplasm]. Copper (Cu+1) transport via diffusion (extracellular to periplasm), no gene assigned.
- Hydrogen cyanide [extracellular space] <=> Hydrogen cyanide [periplasm]. Cyanide transport via diffusion (extracellular to periplasm), no gene assigned.
- D-Cysteine [extracellular space] <=> D-Cysteine [periplasm]. D-cysteine transport via diffusion (extracellular to periplasm), no gene assigned.
- L-Cysteine [extracellular space] <=> L-Cysteine [periplasm]. L-cysteine transport via diffusion (extracellular to periplasm), no gene assigned.
- D-Methionine [extracellular space] <=> D-Methionine [periplasm]. D-methionine transport via diffusion (extracellular to periplasm), no gene assigned.
- Ethanolamine [extracellular space] <=> Ethanolamine [periplasm]. Ethanolamine transport via diffusion (extracellular), no gene assigned.
- Ethanesulfonate [extracellular space] <=> Ethanesulfonate [periplasm]. Ethanesulfonate transport via diffusion (extracellular to periplasm), encoded by PP_0234.
- Ethanol [extracellular space] <=> Ethanol [periplasm]. Ethanol transport via diffusion (extracellular to periplasm), no gene assigned.
- Formaldehyde [extracellular space] <=> Formaldehyde [periplasm]. Formaldehyde transport via diffusion (extracellular to periplasm), no gene assigned.
- Propionate (n-C3:0) [extracellular space] <=> Propionate (n-C3:0) [periplasm]. Propionate transport via diffusion, no gene assigned.
- Fe2+ [extracellular space] <=> Fe2+ [periplasm]. Iron (II) transport via diffusion (extracellular to periplasm), no gene assigned.
- Formate [extracellular space] <=> Formate [periplasm]. Formate transport via diffusion (extracellular to periplasm), no gene assigned.
- D-Fructose [extracellular space] <=> D-Fructose [periplasm]. D-fructose transport via diffusion (extracellular to periplasm), encoded by PP_1019 or PP_1445 or PP_3570.
- Fumarate [extracellular space] <=> Fumarate [periplasm]. Fumarate transport via diffusion (extracellular to periplasm), no gene assigned.
- D-Galactarate [extracellular space] <=> D-Galactarate [periplasm]. D-galactarte transport via diffusion (extracellular to periplasm), no gene assigned.
- D-Galacturonate [extracellular space] <=> D-Galacturonate [periplasm]. D-galacturonate transport via diffusion (extracellular to periplasm), encoded by PP_1173.
- D-Gluconate [extracellular space] <=> D-Gluconate [periplasm]. D-gluconate transport via diffusion (extracellular to periplasm), encoded by PP_1173.
- D-Glucarate [extracellular space] <=> D-Glucarate [periplasm]. D-glucarate transport via diffusion (extracellular to periplasm), no gene assigned.
- D-Glucuronate [extracellular space] <=> D-Glucuronate [periplasm]. D-glucuronat transport via diffusion (extracellular to periplasm), encoded by PP_1173.
- D-Glucose [extracellular space] <=> D-Glucose [periplasm]. Glucose transport via diffusion (extracellular to periplasm), encoded by PP_1019 or PP_1445 or PP_3570.
- L-Glutamine [extracellular space] <=> L-Glutamine [periplasm]. L-glutamine transport via diffusion (extracellular to periplasm), encoded by PP_0883.
- L-Glutamate [extracellular space] <=> L-Glutamate [periplasm]. L-glutamate transport via diffusion (extracellular to periplasm), encoded by PP_0883.
- D-Glyceraldehyde [extracellular space] <=> D-Glyceraldehyde [periplasm]. Glyceraldehyde transport via diffusion (extracellular to periplasm), no gene assigned.
- Glycine betaine [extracellular space] <=> Glycine betaine [periplasm]. Glycine betaine transport via diffusion (extracellular to periplasm), no gene assigned.
- (R)-Glycerate [extracellular space] <=> (R)-Glycerate [periplasm]. D-glycerate transport via diffusion (extracellular to periplasm), no gene assigned.
- Glycolate [extracellular space] <=> Glycolate [periplasm]. Glycolate transport via diffusion (extracellular to periplasm), no gene assigned.
- Glycerol [extracellular space] <=> Glycerol [periplasm]. Glycerol transport via diffusion (extracellular to periplasm), encoded by PP_1019 or PP_1445.
- Glycine [extracellular space] <=> Glycine [periplasm]. Glycine transport via diffusion (extracellular to periplasm), encoded by PP_0883.
- Hydrogen peroxide [extracellular space] <=> Hydrogen peroxide [periplasm]. Hydrogen peroxide transport via diffusion (external), encoded by PP_s0001.
- H2O [extracellular space] <=> H2O [periplasm]. H2O transport via diffusion (extracellular to periplasm), encoded by PP_s0001.
- Hydrogen sulfide [extracellular space] <=> Hydrogen sulfide [periplasm]. H2s transport via diffusion (extracellular to periplasm), no gene assigned.
- Mercury charged 2 [extracellular space] <=> Mercury charged 2 [periplasm]. Mercury (Hg+2) transport via diffusion (extracellular to periplasm), no gene assigned.
- L-Histidine [extracellular space] <=> L-Histidine [periplasm]. L-histidine transport via diffusion (extracellular to periplasm), encoded by PP_0799.
- L-Homoserine [extracellular space] <=> L-Homoserine [periplasm]. L-homoserine transport via diffusion (extracellular to periplasm), no gene assigned.
- Hexanoate (n-C6:0) [extracellular space] => Hexanoate (n-C6:0) [periplasm]. Hexanoate transport via diffusion (extracellular to periplasm), encoded by PP_1689.
- Hypoxanthine [extracellular space] <=> Hypoxanthine [periplasm]. Hypoxanthine transport via diffusion (extracellular to periplasm), no gene assigned.
- H+ [extracellular space] <=> H+ [periplasm]. Proton transport via diffusion (extracellular to periplasm), no gene assigned.
- Isocitrate [extracellular space] <=> Isocitrate [periplasm]. Citrate transport via diffusion extracellular to periplasm, encoded by PP_1419 or PP_2058.
- L-Isoleucine [extracellular space] <=> L-Isoleucine [periplasm]. L-isoleucine transport via diffusion (extracellular to periplasm), no gene assigned.
- Indole [extracellular space] <=> Indole [periplasm]. Indole transport via diffusion (extracellular to periplasm), no gene assigned.
- Isethionic acid [extracellular space] <=> Isethionic acid [periplasm]. Isethionate transport via diffusion (extracellular to periplasm), encoded by PP_0234.
- Potassium [extracellular space] <=> Potassium [periplasm]. Potassium transport via diffusion (extracellular to periplasm), no gene assigned.
- L-alanine-L-glutamate [extracellular space] <=> L-alanine-L-glutamate [periplasm]. L-alanyl-L-glutamate transport via diffusion (extracellular to periplasm), encoded by PP_0883.
- L-Leucine [extracellular space] <=> L-Leucine [periplasm]. L-leucine transport via diffusion (extracellular to periplasm), no gene assigned.
- L-Lysine [extracellular space] <=> L-Lysine [periplasm]. L-lysine transport via diffusion (extracellular to periplasm), encoded by PP_1206.
- L-Lactate [extracellular space] <=> L-Lactate [periplasm]. L-lactate transport via diffusion (extracellular to periplasm), no gene assigned.
- D-Malate [extracellular space] <=> D-Malate [periplasm]. D-Malate transport via diffusion (extracellular to periplasm), no gene assigned.
- L-Malate [extracellular space] <=> L-Malate [periplasm]. Malate transport via diffusion (extracellular to periplasm), no gene assigned.
- D-Mannose [extracellular space] <=> D-Mannose [periplasm]. D-mannose transport via diffusion (extracellular to periplasm), no gene assigned.
- Methanol [extracellular space] <=> Methanol [periplasm]. Methanol transport via diffusion (extracellular to periplasm), encoded by PP_s0001.
- L-Methionine [extracellular space] <=> L-Methionine [periplasm]. L-methionine transport via diffusion (extracellular to periplasm), no gene assigned.
- Magnesium [extracellular space] <=> Magnesium [periplasm]. Magnesium (Mg+2) transport via diffusion (extracellular to periplasm), no gene assigned.
- S-Methyl-L-methionine [extracellular space] <=> S-Methyl-L-methionine [periplasm]. S-methyl-L-methionine transport via diffusion (extracellular to periplasm), no gene assigned.
- Manganese [extracellular space] <=> Manganese [periplasm]. Manganese (Mn+2) transport via diffusion (extracellular to periplasm), no gene assigned.
- Molybdate [extracellular space] <=> Molybdate [periplasm]. Molybdate transport via diffusion (extracellular to periplasm), no gene assigned.
- Methanesulfonate [extracellular space] <=> Methanesulfonate [periplasm]. Methanesulfonate transport via diffusion (extracellular to periplasm), encoded by PP_0234.
- Nicotinate [extracellular space] <=> Nicotinate [periplasm]. Nicotinic acid transport via diffusion (extracellular to periplasm), encoded by PP_3939.
- Sodium [extracellular space] <=> Sodium [periplasm]. Sodium transport via diffusion (extracellular to periplasm), no gene assigned.
- Ammonium [extracellular space] <=> Ammonium [periplasm]. Ammonia transport via diffusion (extracellular to periplasm), no gene assigned.
- Nickel [extracellular space] <=> Nickel [periplasm]. Nickel transport via diffusion (extracellular to periplasm), no gene assigned.
- Nitrite [extracellular space] <=> Nitrite [periplasm]. Nitrite transport via diffusion (extracellular to periplasm), no gene assigned.
- Nitrate [extracellular space] <=> Nitrate [periplasm]. Nitrate transport via diffusion (extracellular to periplasm), no gene assigned.
- Nitric oxide [extracellular space] <=> Nitric oxide [periplasm]. Nitric oxide transport via diffusion (extracellular to periplasm), no gene assigned.
- O2 [extracellular space] <=> O2 [periplasm]. Oxygen transport via diffusion (extracellular to periplasm), encoded by PP_s0001.
- Oxaloacetate [extracellular space] <=> Oxaloacetate [periplasm]. Oxaloacetate transport via diffusion extracellular to periplasm (EC 5.3.2.2), no gene assigned.
- Octanoate (n-C8:0) [extracellular space] => Octanoate (n-C8:0) [periplasm]. Octanoate transport via diffusion (extracellular to periplasm), encoded by PP_1689.
- Ornithine [extracellular space] <=> Ornithine [periplasm]. Ornithine transport via diffusion (extracellular to periplasm), no gene assigned.
- Orotate [extracellular space] <=> Orotate [periplasm]. Orotate transport via diffusion (extracellular to periplasm), no gene assigned.
- Phenylacetaldehyde [extracellular space] <=> Phenylacetaldehyde [periplasm]. Phenethylacetaldehyde transport via diffusion (extracellular to periplasm), no gene assigned.
- Phenethylamine [extracellular space] <=> Phenethylamine [periplasm]. Phenethylamine transport via diffusion (extracellular to periplasm), no gene assigned.
- L-Phenylalanine [extracellular space] <=> L-Phenylalanine [periplasm]. L-phenylalanine transport via diffusion (extracellular to periplasm), no gene assigned.
- Phosphate [extracellular space] <=> Phosphate [periplasm]. Phosphate transport via diffusion (extracellular to periplasm), encoded by PP_0037.
- (R)-Pantothenate [extracellular space] <=> (R)-Pantothenate [periplasm]. Pantothenate transport via diffusion (extracellular to periplasm), no gene assigned.
- L-Prolinylglycine [extracellular space] <=> L-Prolinylglycine [periplasm]. L-Prolinylglycine transport via diffusion (extracellular to periplasm), encoded by PP_0883.
- L-Proline [extracellular space] <=> L-Proline [periplasm]. L-proline transport via diffusion (extracellular to periplasm), encoded by PP_5250.
- Putrescine [extracellular space] <=> Putrescine [periplasm]. Putrescine transport via diffusion (extracellular to periplasm), no gene assigned.
- Pyridoxamine [extracellular space] <=> Pyridoxamine [periplasm]. Pyridoxamine transport via diffusion (extracellular), no gene assigned.
- Pyruvate [extracellular space] <=> Pyruvate [periplasm]. Pyruvate transport via diffusion (extracellular to periplasm), no gene assigned.
- Quinate [extracellular space] <=> Quinate [periplasm]. Quinate transport via diffusion (extracellular to periplasm), encoded by PP_3570.
- D-Ribose [extracellular space] <=> D-Ribose [periplasm]. Ribose transport via diffusion (extracellular to periplasm), no gene assigned.
- Selenate [extracellular space] <=> Selenate [periplasm]. Selenate transport via diffusion (extracellular to periplasm), no gene assigned.
- L-Serine [extracellular space] <=> L-Serine [periplasm]. L-serine transport via diffusion (extracellular to periplasm), no gene assigned.
- Shikimate [extracellular space] <=> Shikimate [periplasm]. Shikimate transport via diffusion (extracellular to periplasm), no gene assigned.
- Sulfur dioxide [extracellular space] <=> Sulfur dioxide [periplasm]. SO2 transport via diffusion (extracellular to periplasm), no gene assigned.
- Sulfite [extracellular space] <=> Sulfite [periplasm]. Sulfite transport via diffusion (extracellular to periplasm), no gene assigned.
- Sulfate [extracellular space] <=> Sulfate [periplasm]. Sulfate transport via diffusion (extracellular to periplasm), no gene assigned.
- Spermidine [extracellular space] <=> Spermidine [periplasm]. Spermidine transport via diffusion (extracellular to periplasm), no gene assigned.
- Succinate [extracellular space] <=> Succinate [periplasm]. Succinate transport via diffusion (extracellular to periplasm), no gene assigned.
- Sulfoacetate [extracellular space] <=> Sulfoacetate [periplasm]. Sulfoaceate transport via diffusion (extracellular to periplasm), encoded by PP_0234.
- Taurine [extracellular space] <=> Taurine [periplasm]. Taurine transport via diffusion (extracellular to periplasm), encoded by PP_0234.
- Thiocyanate [extracellular space] <=> Thiocyanate [periplasm]. Thiocyanate transport via diffusion (extracellular to periplasm), no gene assigned.
- L-Threonine [extracellular space] <=> L-Threonine [periplasm]. L-threonine transport via diffusion (extracellular to periplasm), no gene assigned.
- Thymine [extracellular space] <=> Thymine [periplasm]. Thymine transport via diffusion (extracellular to periplasm), no gene assigned.
- L-Tryptophan [extracellular space] <=> L-Tryptophan [periplasm]. L-tryptophan transport via diffusion (extracellular to periplasm), no gene assigned.
- Thiosulfate [extracellular space] <=> Thiosulfate [periplasm]. Thiosulfate transport via diffusion (extracellular to periplasm), no gene assigned.
- Tetracycline [extracellular space] <=> Tetracycline [periplasm]. Tetracycline transport via diffusion (extracellular to periplasm), no gene assigned.
- Tungstate [extracellular space] <=> Tungstate [periplasm]. Tungstate transport via diffusion (extracellular to periplasm), no gene assigned.
- L-Tyrosine [extracellular space] <=> L-Tyrosine [periplasm]. L-tyrosine transport via diffusion (extracellular to periplasm), encoded by PP_3630.
- Uracil [extracellular space] <=> Uracil [periplasm]. Uracil transport via diffusion (extracellular to periplasm), no gene assigned.
- Urea [extracellular space] <=> Urea [periplasm]. Urea transport via diffusion (extracellular to periplasm), no gene assigned.
- L-Valine [extracellular space] <=> L-Valine [periplasm]. L-valine transport via diffusion (extracellular to periplasm), no gene assigned.
- Xanthine [extracellular space] <=> Xanthine [periplasm]. Xanthine transport via diffusion (extracellular to periplasm), no gene assigned.
- Zinc [extracellular space] <=> Zinc [periplasm]. Zinc (Zn+2) transport via diffusion (extracellular to periplasm), no gene assigned.
- 4-Aminobutanoate [extracellular space] <=> 4-Aminobutanoate [periplasm]. 4-aminobutyrate transport via diffusion (extracellular to periplasm), no gene assigned.
- Acetoacetate [extracellular space] <=> Acetoacetate [periplasm]. Acetoacetate transport via diffusion (extracellular to periplasm), no gene assigned.
- Acetaldehyde [extracellular space] <=> Acetaldehyde [periplasm]. Acetaldehyde transport via diffusion (extracellular to periplasm), no gene assigned.
- Acetate [extracellular space] <=> Acetate [periplasm]. Acetate transport via diffusion (extracellular to periplasm), no gene assigned.
- Adenine [extracellular space] <=> Adenine [periplasm]. Adenine transport via diffusion (extracellular to periplasm), no gene assigned.
- 2-Aminoethylphosphonate [extracellular space] <=> 2-Aminoethylphosphonate [periplasm]. AEP transport via diffusion extracellular to periplasm, no gene assigned.
- Agmatine [extracellular space] <=> Agmatine [periplasm]. Agmatine transport via diffusion (extracellular to periplasm), no gene assigned.
- 2-Oxoglutarate [extracellular space] <=> 2-Oxoglutarate [periplasm]. Alpha-ketoglutarate transport via diffusion (extracellular to periplasm), no gene assigned.
- D-Alanyl-D-alanine [extracellular space] <=> D-Alanyl-D-alanine [periplasm]. D-alanyl-D-alanine (DalaDala) transport via diffusion (extracellular to periplasm), encoded by PP_0883.
- L-Alanine [extracellular space] <=> L-Alanine [periplasm]. L-alanine transport via diffusion (extracellular to periplasm), no gene assigned.
- L-Aspartate [extracellular space] <=> L-Aspartate [periplasm]. L-aspartate transport via diffusion (extracellular to periplasm), no gene assigned.
- Beta-Alanine [extracellular space] <=> Beta-Alanine [periplasm]. Beta-alanine transport via diffusion (extracellular to periplasm), no gene assigned.
- Biotin [extracellular space] <=> Biotin [periplasm]. Biotin transport via diffusion (extracellular to periplasm), no gene assigned.
- Butanesulfonate [extracellular space] <=> Butanesulfonate [periplasm]. Butanesulfonate transport via diffusion (extracellular to periplasm), encoded by PP_0234.
- Citrate [extracellular space] <=> Citrate [periplasm]. Citrate transport via diffusion (extracellular to periplasm), encoded by PP_1419 or PP_2058.
- Chloride [extracellular space] <=> Chloride [periplasm]. Chloride (Cl-1) transport via diffusion (extracellular to periplasm), no gene assigned.
- Chloramphenicol [extracellular space] <=> Chloramphenicol [periplasm]. Chloramphenicol transport via diffusion (extracellular to periplasm), no gene assigned.
- CO2 [extracellular space] <=> CO2 [periplasm]. CO2 transport via diffusion (extracellular to periplasm), encoded by PP_s0001.
- Co2+ [extracellular space] <=> Co2+ [periplasm]. Cobalt (Co+2) transport via diffusion (extracellular to periplasm), no gene assigned.
- D-Alanine [extracellular space] <=> D-Alanine [periplasm]. D-Alanine transport via diffusion (extracellular to periplasm), no gene assigned.
- 1,5-Diaminopentane [extracellular space] <=> 1,5-Diaminopentane [periplasm]. 1,5-Diaminopentane transport via diffusion (extracellular to periplasm), no gene assigned.
- Decanoate (n-C10:0) [extracellular space] => Decanoate (n-C10:0) [periplasm]. Decanoate transport via diffusion (extracellular to periplasm), encoded by PP_1689.
- Dopamine [extracellular space] <=> Dopamine [periplasm]. Dopamine transport via diffusion (extracellular to periplasm), no gene assigned.
- D-Serine [extracellular space] <=> D-Serine [periplasm]. D-serine transport via diffusion (extracellular to periplasm), no gene assigned.
- D-Lactate [extracellular space] <=> D-Lactate [periplasm]. D-lactate transport via diffusion (extracellular to periplasm), no gene assigned.

Subsystem: Transport, Outer Membrane Porin